One subsystem of AGORA2 Bifidobacterium breve MCC 1605, a genome-scale metabolic model of Bifidobacterium breve MCC 1605, version 2.01: 3 reactions and 2 genes.

1. ATP:(R)-Glycerate 3-Phosphotransferase Ec:2.7.1.31
   ATP + D-glycerate → 3-Phospho-D-glycerate + ADP + proton  (cytosol)
   Genes: BBM1605_RS07750
   MetaNetX MNXR2756

2. Isocitrate:NADP+ Oxidoreductase (Decarboxylating) Ec:1.1.1.42
   Isocitrate + Nicotinamide adenine dinucleotide phosphate ⇌ oxalatosuccinate(3-) + proton + Nicotinamide adenine dinucleotide phosphate - reduced  (cytosol)
   Genes: BBM1605_RS00910
   KEGG R01899; MetaNetX MNXR105340

3. Oxalosuccinate:NADP+ Oxidoreductase (Decarboxylating) Ec:1.1.1.42
   oxalatosuccinate(3-) + proton → 2-Oxoglutarate + Carbon dioxide  (cytosol)
   Genes: BBM1605_RS00910
   KEGG R00268; MetaNetX MNXR105305

Subsystem: Unassigned